Galactose metabolism in an organism or community that the file does not name
Subsystem of bin5.mdl (vicru93/Community-scale-metabolic-modelling-in-AD), a genome-scale metabolic model of an organism or community that the file does not name. It holds 8 reactions and 14 genes.
The model file names no subsystems; reactions are grouped by the subsystem or pathway that their identifiers have in BiGG, VMH, KEGG or MetaCyc, so a group may be only a fragment of its pathway.

1. UTP:D-Tagatose 6-phosphate 1-phosphotransferase (rxn02316_c0), EC 2.7.1.11
   UTP + D-Tagatose 6-phosphate → UDP + H+ + D-Tagatose 1,6-biphosphate  (cytosol)
   Genes: bin5_SPAdes_re-assembly_contigs.fa_assembly.RAST.CDS.1507 and bin5_SPAdes_re-assembly_contigs.fa_assembly.RAST.CDS.1507_mRNA
   KEGG R03238; MetaNetX MNXR108040

2. ATP:D-tagatose-6-phosphate 1-phosphotransferase (rxn02314_c0), EC 2.7.1.11, 2.7.1.144, 2.7.1.56
   ATP + D-Tagatose 6-phosphate ⇌ ADP + H+ + D-Tagatose 1,6-biphosphate  (cytosol)
   Genes: bin5_SPAdes_re-assembly_contigs.fa_assembly.RAST.CDS.1507 and bin5_SPAdes_re-assembly_contigs.fa_assembly.RAST.CDS.1507_mRNA
   Rhea 12421, 12423; KEGG R03236; MetaNetX MNXR102509

3. ITP:D-Tagatose 6-phosphate 1-phosphotransferase (rxn02317_c0), EC 2.7.1.11
   ITP + D-Tagatose 6-phosphate ⇌ H+ + IDP + D-Tagatose 1,6-biphosphate  (cytosol)
   Genes: bin5_SPAdes_re-assembly_contigs.fa_assembly.RAST.CDS.1507 and bin5_SPAdes_re-assembly_contigs.fa_assembly.RAST.CDS.1507_mRNA
   KEGG R03239; MetaNetX MNXR108041

4. CTP:D-Tagatose 6-phosphate 1-phosphotransferase (rxn02315_c0), EC 2.7.1.11
   CTP + D-Tagatose 6-phosphate → H+ + CDP + D-Tagatose 1,6-biphosphate  (cytosol)
   Genes: bin5_SPAdes_re-assembly_contigs.fa_assembly.RAST.CDS.1507 and bin5_SPAdes_re-assembly_contigs.fa_assembly.RAST.CDS.1507_mRNA
   KEGG R03237; MetaNetX MNXR108039

5. UDPglucose 4-epimerase (rxn00214_c0), EC 5.1.3.2
   UDP-glucose ⇌ UDP-galactose  (cytosol)
   Genes: bin5_SPAdes_re-assembly_contigs.fa_assembly.RAST.CDS.94_mRNA and bin5_SPAdes_re-assembly_contigs.fa_assembly.RAST.CDS.94
   Rhea 22171; KEGG R00291; MetaNetX MNXR105057, MNXR138907

6. UDP-D-galactopyranose furanomutase (rxn00358_c0), EC 5.4.99.9
   UDP-galactose ⇌ UDP-D-galacto-1,4-furanose  (cytosol)
   Genes: bin5_SPAdes_re-assembly_contigs.fa_assembly.RAST.CDS.1347_mRNA and bin5_SPAdes_re-assembly_contigs.fa_assembly.RAST.CDS.1347
   KEGG R00505; MetaNetX MNXR138908, MNXR105058

7. Lactose galactohydrolase (rxn15230_c0), EC 3.2.1.23, 3.2.1.108
   H2O + LACT ⇌ Galactose + ALPHA-D-GLUCOSE  (cytosol)
   Genes: bin5_SPAdes_re-assembly_contigs.fa_assembly.RAST.CDS.860_mRNA and bin5_SPAdes_re-assembly_contigs.fa_assembly.RAST.CDS.860 and bin5_SPAdes_re-assembly_contigs.fa_assembly.RAST.CDS.1762_mRNA and bin5_SPAdes_re-assembly_contigs.fa_assembly.RAST.CDS.757 and bin5_SPAdes_re-assembly_contigs.fa_assembly.RAST.CDS.1762 and bin5_SPAdes_re-assembly_contigs.fa_assembly.RAST.CDS.757_mRNA
   KEGG R01678, R06098; MetaNetX MNXR101023

8. D-galactose 1-epimerase (rxn40368_c0)
   Galactose ⇌ alpha-D-Galactose  (cytosol)
   Genes: bin5_SPAdes_re-assembly_contigs.fa_assembly.RAST.CDS.612_mRNA and bin5_SPAdes_re-assembly_contigs.fa_assembly.RAST.CDS.612
   KEGG R10619; MetaNetX MNXR113944

Genes: bin5_SPAdes_re-assembly_contigs.fa_assembly.RAST.CDS.1507, bin5_SPAdes_re-assembly_contigs.fa_assembly.RAST.CDS.1507_mRNA, bin5_SPAdes_re-assembly_contigs.fa_assembly.RAST.CDS.94_mRNA, bin5_SPAdes_re-assembly_contigs.fa_assembly.RAST.CDS.94, bin5_SPAdes_re-assembly_contigs.fa_assembly.RAST.CDS.1347_mRNA, bin5_SPAdes_re-assembly_contigs.fa_assembly.RAST.CDS.1347, bin5_SPAdes_re-assembly_contigs.fa_assembly.RAST.CDS.612_mRNA, bin5_SPAdes_re-assembly_contigs.fa_assembly.RAST.CDS.612, bin5_SPAdes_re-assembly_contigs.fa_assembly.RAST.CDS.860_mRNA, bin5_SPAdes_re-assembly_contigs.fa_assembly.RAST.CDS.860, bin5_SPAdes_re-assembly_contigs.fa_assembly.RAST.CDS.1762_mRNA, bin5_SPAdes_re-assembly_contigs.fa_assembly.RAST.CDS.757, bin5_SPAdes_re-assembly_contigs.fa_assembly.RAST.CDS.1762, bin5_SPAdes_re-assembly_contigs.fa_assembly.RAST.CDS.757_mRNA